One subsystem of 108.0 (lanl/friendlyNets), a genome-scale metabolic model of Spirosoma linguale: 16 reactions and 17 genes.
The model file names no subsystems; reactions are grouped by the subsystem or pathway that their identifiers have in BiGG, VMH, KEGG or MetaCyc, so a group may be only a fragment of its pathway.

reaction | equation | compartment | EC | gene rule | PMID
5,6,7,8-tetrahydrobiopterin:NAD+ oxidoreductase | NADH + H+ + Dihydrobiopterin <-> NAD + Tetrahydrobiopterin | cytosol | 1.5.1.34, 1.6.99.7 | ADB38118.1 | -
5,6,7,8-tetrahydrobiopterin:NADP+ oxidoreductase | NADPH + H+ + Dihydrobiopterin <-> NADP + Tetrahydrobiopterin | cytosol | 1.5.1.34 | ADB38118.1 | -
chorismate:L-glutamine aminotransferase | L-Glutamine + Chorismate <-> L-Glutamate + ADC | cytosol | 2.6.1.85 | ADB39452.1 or ADB41439.1 | -
7,8-dihydropteroate:L-glutamate ligase (ADP-forming) | ATP + L-Glutamate + Dihydropteroate -> ADP + Phosphate + H+ + Dihydrofolate | cytosol | 6.3.2.12, 6.3.2.17 | ADB38041.1 and ADB38041.1 | -
Tetrahydrofolate:L-glutamate gamma-ligase (ADP-forming) | ATP + L-Glutamate + Tetrahydrofolate -> THF-L-glutamate + ADP + Phosphate + H+ | cytosol | 6.3.2.17 | ADB38041.1 | -
4-amino-4-deoxychorismate pyruvate-lyase | ADC -> Pyruvate + H+ + ABEE | cytosol | 4.1.3.38 | ADB37253.1 | -
2-amino-4-hydroxy-6-hydroxymethyl-7,8-dihydropteridine-diphosphate:4-aminobenzoate 2-amino-4-hydroxydihydropteridine-6-methenyltransferase | ABEE + 2-Amino-4-hydroxy-6-hydroxymethyl-7-8-dihydropteridinediphosphate -> PPi + H+ + Dihydropteroate | cytosol | 2.5.1.15 | ADB40385.1 or ADB38338.1 | -
2-amino-4-hydroxy-6-hydroxymethyl-7,8-dihydropteridine:4-aminobenzoate 2-amino-4-hydroxydihydropteridine-6-methenyltransferase | ABEE + 6-hydroxymethyl dihydropterin <-> H2O + Dihydropteroate | cytosol | 2.5.1.15 | ADB40385.1 or ADB38338.1 | -
GTP 8,9-hydrolase | H2O + GTP -> Formamidopyrimidine nucleoside triphosphate | cytosol | 3.5.4.16 | ADB37057.1 | -
formamidopyrimidine nucleoside triphosphate amidohydrolase | Formamidopyrimidine nucleoside triphosphate + H2O <-> 2,5-Diaminopyrimidine nucleoside triphosphate + Formate + H+ | cytosol | 3.5.4.16 | ADB37057.1 | -
2,5-Diaminopyrimidine nucleoside triphosphate mutase | 2,5-Diaminopyrimidine nucleoside triphosphate <-> 2,5-Diamino-6-(5'-triphosphoryl-3',4'-trihydroxy-2'-oxopentyl)- amino-4-oxopyrimidine | cytosol | 3.5.4.16 | ADB36482.1 or ADB37057.1 | -
2-Amino-4-hydroxy-6-(erythro-1,2,3-trihydroxypropyl) dihydropteridine triphosphate hydrolase | 2,5-Diamino-6-(5'-triphosphoryl-3',4'-trihydroxy-2'-oxopentyl)- amino-4-oxopyrimidine -> 7,8-Dihydroneopterin 3'-triphosphate + H2O | cytosol | 3.5.4.16 | ADB39134.1 or ADB38424.1 or ADB37057.1 | -
2-amino-4-hydroxy-6-(erythro-1,2,3-trihydroxypropyl) dihydropteridine triphosphate lyase | 7,8-Dihydroneopterin 3'-triphosphate <-> 6-Pyruvoyltetrahydropterin + Triphosphate | cytosol | 4.2.3.12 | ADB37056.1 or ADB39458.1 | -
2-Amino-4-hydroxy-6-(erythro-1,2,3-trihydroxypropyl) dihydropteridine triphosphate phosphohydrolase (alkaline optimum) | 3 H2O + 7,8-Dihydroneopterin 3'-triphosphate -> 3 Phosphate + 3 H+ + Dihydroneopterin | cytosol | 3.1.3.1 | ADB36291.1 or ADB37422.1 or ADB39015.1 | -
2-amino-4-hydroxy-6-(D-erythro-1,2,3-trihydroxypropyl)-7,8-dihydropteridine glycolaldehyde-lyase | Dihydroneopterin <-> Glycolaldehyde + 6-hydroxymethyl dihydropterin | cytosol | 4.1.2.25 | ADB41799.1 | -
ATP:2-amino-4-hydroxy-6-hydroxymethyl-7,8-dihydropteridine 6'-pyrophosphotransferase | ATP + 6-hydroxymethyl dihydropterin -> AMP + H+ + 2-Amino-4-hydroxy-6-hydroxymethyl-7-8-dihydropteridinediphosphate | cytosol | 2.7.6.3 | ADB40385.1 | -

Subsystem: Folate biosynthesis